A KEGG organism pathway
Organism: Bacillus amyloliquefaciens DSM 7 (Prokaryotes > Bacteria > Bacilli > Bacillus)
Genes are placed on KEGG's reference pathway by orthology. The organism may not use every step.

## Reaction sequence 1
1) beta-D-Glucose 6-phosphate => D-Glucono-1,5-lactone 6-phosphate. beta-D-Glucose 6-phosphate + NADP+ <=> D-Glucono-1,5-lactone 6-phosphate + NADPH + H+ (R02736, EC 1.1.1.363, 1.1.1.49). Catalysed by glucose-6-phosphate 1-dehydrogenase: zwf (BAMF_2285). Alternatively: beta-D-Glucose 6-phosphate + NAD+ <=> D-Glucono-1,5-lactone 6-phosphate + NADH + H+ (R10907, EC 1.1.1.363). Catalysed by glucose-6-phosphate 1-dehydrogenase: zwf.
2) D-Glucono-1,5-lactone 6-phosphate => 6-Phospho-D-gluconate. D-Glucono-1,5-lactone 6-phosphate + H2O <=> 6-Phospho-D-gluconate (R02035, EC 3.1.1.31). Catalysed by 6-phosphogluconolactonase: ykgB (BAMF_1389).
3) 6-Phospho-D-gluconate => D-Ribulose 5-phosphate. 6-Phospho-D-gluconate + NADP+ <=> D-Ribulose 5-phosphate + CO2 + NADPH + H+ (R01528, EC 1.1.1.44). Catalysed by 6-phosphogluconate dehydrogenase: gndA (BAMF_2286). Alternatively: 6-Phospho-D-gluconate + NAD+ <=> D-Ribulose 5-phosphate + CO2 + NADH + H+ (R10221, EC 1.1.1.343). Catalysed by 6-phosphogluconate dehydrogenase: gndA.
4) D-Ribulose 5-phosphate <=> D-Xylulose 5-phosphate (R01529, EC 5.1.3.1). Catalysed by ribulose-phosphate 3-epimerase: rpe (BAMF_1651).
5) From the product of step 3: D-Ribulose 5-phosphate <=> D-Ribose 5-phosphate. D-Ribose 5-phosphate <=> D-Ribulose 5-phosphate (R01056, EC 5.3.1.6). Catalysed by ribose 5-phosphate isomerase B: ywlF (BAMF_3529).
6) D-Ribose 5-phosphate + D-Xylulose 5-phosphate <=> Sedoheptulose 7-phosphate + D-Glyceraldehyde 3-phosphate. Sedoheptulose 7-phosphate + D-Glyceraldehyde 3-phosphate <=> D-Ribose 5-phosphate + D-Xylulose 5-phosphate (R01641, EC 2.2.1.1). Catalysed by transketolase: tkt (BAMF_1875).
7) Sedoheptulose 7-phosphate + D-Glyceraldehyde 3-phosphate <=> D-Erythrose 4-phosphate + D-Fructose 6-phosphate (R08575, EC 2.2.1.2). Catalysed by transaldolase: ywjH (BAMF_3548).
8) D-Erythrose 4-phosphate + D-Xylulose 5-phosphate <=> D-Fructose 6-phosphate + D-Glyceraldehyde 3-phosphate. D-Fructose 6-phosphate + D-Glyceraldehyde 3-phosphate <=> D-Erythrose 4-phosphate + D-Xylulose 5-phosphate (R01067, EC 2.2.1.1). Catalysed by transketolase: tkt.
9) D-Fructose 6-phosphate <=> alpha-D-Glucose 6-phosphate. alpha-D-Glucose 6-phosphate <=> D-Fructose 6-phosphate (R13199, EC 5.3.1.9). Catalysed by glucose-6-phosphate isomerase: pgi (BAMF_2935).
10) alpha-D-Glucose 6-phosphate <=> beta-D-Glucose 6-phosphate (R02739, EC 5.3.1.9). Catalysed by glucose-6-phosphate isomerase: pgi.

## Reaction sequence 2
1) D-Ribulose 5-phosphate + Formaldehyde <=> D-arabino-Hex-3-ulose 6-phosphate (R05338, EC 4.1.2.43). Catalysed by 3-hexulose-6-phosphate synthase: hxlA (BAMF_0310).
2) D-arabino-Hex-3-ulose 6-phosphate <=> D-Fructose 6-phosphate (R05339, EC 5.3.1.27). Catalysed by 6-phospho-3-hexuloisomerase: hxlB (BAMF_0309).
3) D-Fructose 6-phosphate => D-Fructose 1,6-bisphosphate. ATP + D-Fructose 6-phosphate <=> ADP + D-Fructose 1,6-bisphosphate (R00756, EC 2.7.1.11). Catalysed by 6-phosphofructokinase 1: pfkA (BAMF_2722).
4) D-Fructose 1,6-bisphosphate <=> D-Glyceraldehyde 3-phosphate. D-Fructose 1,6-bisphosphate <=> Glycerone phosphate + D-Glyceraldehyde 3-phosphate (R01068, EC 4.1.2.13). Catalysed by fructose-bisphosphate aldolase, class II: fbaA (BAMF_3549).

## Further reactions
* D-Ribose 5-phosphate <=> 5-Phospho-alpha-D-ribose 1-diphosphate. ATP + D-Ribose 5-phosphate <=> AMP + 5-Phospho-alpha-D-ribose 1-diphosphate (R01049, EC 2.7.6.1). Catalysed by ribose-phosphate pyrophosphokinase: prs (BAMF_0051).
* D-Fructose 1,6-bisphosphate => D-Fructose 6-phosphate. D-Fructose 1,6-bisphosphate + H2O <=> D-Fructose 6-phosphate + Orthophosphate (R00762, EC 3.1.3.11). Catalysed by fructose-1,6-bisphosphatase II: glpX (BAMF_3546); fructose-1,6-bisphosphatase III: fbp (BAMF_3825).
* alpha-D-Glucose 6-phosphate <=> beta-D-Fructose 6-phosphate (R02740, EC 5.3.1.9). Catalysed by glucose-6-phosphate isomerase: pgi.
* D-Gluconic acid => 6-Phospho-D-gluconate. ATP + D-Gluconic acid <=> ADP + 6-Phospho-D-gluconate (R01737, EC 2.7.1.12). Catalysed by gluconokinase: gntK (BAMF_3265).
* D-Gluconic acid <=> 2-Keto-D-gluconic acid. D-Gluconic acid + NADP+ <=> 2-Keto-D-gluconic acid + NADPH + H+ (R01739, EC 1.1.1.215). Catalysed by glyoxylate/hydroxypyruvate/2-ketogluconate reductase: yvcT (BAMF_3318).
* D-Ribose <=> D-Ribose 5-phosphate. ATP + D-Ribose <=> ADP + D-Ribose 5-phosphate (R01051, EC 2.7.1.15). Catalysed by ribokinase: rbsK (BAMF_3437).
* alpha-D-Ribose 1-phosphate <=> D-Ribose 5-phosphate (R01057, EC 5.4.2.2, 5.4.2.7). Catalysed by phosphoglucomutase: pgcA (BAMF_1027); phosphopentomutase: drm (BAMF_2245).
* beta-D-Glucose <=> D-Glucono-1,5-lactone. beta-D-Glucose + NAD+ <=> D-Glucono-1,5-lactone + NADH + H+ (R01520, EC 1.1.1.47). Catalysed by glucose 1-dehydrogenase: ycdF (BAMF_0254), gdh (BAMF_0361).
* beta-D-Glucose <=> D-Glucono-1,5-lactone. beta-D-Glucose + NADP+ <=> D-Glucono-1,5-lactone + NADPH + H+ (R01521, EC 1.1.1.47). Catalysed by glucose 1-dehydrogenase: ycdF, gdh.
* 2-Deoxy-D-ribose 1-phosphate <=> 2-Deoxy-D-ribose 5-phosphate (R02749, EC 5.4.2.7). Catalysed by phosphopentomutase: drm.
* 2-Deoxy-D-ribose 5-phosphate <=> D-Glyceraldehyde 3-phosphate. 2-Deoxy-D-ribose 5-phosphate <=> D-Glyceraldehyde 3-phosphate + Acetaldehyde (R01066, EC 4.1.2.4). Catalysed by deoxyribose-phosphate aldolase: dra (BAMF_3765).
* Deoxyribose <=> 2-Deoxy-D-ribose 5-phosphate. 2-Deoxy-D-ribose 5-phosphate + ADP <=> Deoxyribose + ATP (R02750, EC 2.7.1.15). Catalysed by ribokinase: rbsK.

Name of this pathway: Pentose phosphate pathway - Bacillus amyloliquefaciens DSM 7
KEGG pathway bao00030
Class: Metabolism > Carbohydrate metabolism

The pentose phosphate pathway is a process of glucose turnover that produces NADPH as reducing equivalents and pentoses as essential parts of nucleotides. There are two different phases in the pathway. One is irreversible oxidative phase in which glucose-6P is converted to ribulose-5P by oxidative decarboxylation, and NADPH is generated. The other is reversible non-oxidative phase in which phosphorylated sugars are interconverted to generate xylulose-5P, ribulose-5P, and ribose-5P. Phosphoribosyl pyrophosphate (PRPP) formed from ribose-5P is an activated compound used in the biosynthesis of histidine and purine/pyrimidine nucleotides. This pathway map also shows the Entner-Doudoroff pathway where 6-P-gluconate is dehydrated and then cleaved into pyruvate and glyceraldehyde-3P.

## Modules complete in this genome
* Formaldehyde assimilation, ribulose monophosphate pathway (M00345)
* Pentose phosphate pathway (Pentose phosphate cycle) (M00004)
* PRPP biosynthesis, ribose-5P => PRPP (M00005)
* Pentose phosphate pathway, oxidative phase, glucose-6P => ribulose-5P (M00006)
* Pentose phosphate pathway, non-oxidative phase, fructose-6P => ribose-5P (M00007)
